Folate metabolism in Salmonella enterica subsp enterica serovar Agona str 49 E 09
Subsystem of AGORA2 Salmonella enterica subsp enterica serovar Agona str 49 E 09, a genome-scale metabolic model of Salmonella enterica subsp enterica serovar Agona str 49 E 09, version 2.01. It holds 28 reactions and 29 genes.

reaction | equation | compartment | EC | gene rule | PMID
ADCS: 4-amino-4-deoxychorismate synthase | chorismate + L-glutamine -> 4-amino-4-deoxychorismate + L-glutamate | cytosol | 2.6.1.85 | 1265625.3.2499_22.peg or 1265625.3.3587_21.peg | -
ADCL: 4-aminobenzoate synthase | 4-amino-4-deoxychorismate -> 4-Aminobenzoate + H+ + Pyruvate | cytosol | 4.1.3.38 | 1265625.3.1834.peg | -
DHPS: dihydropteroate synthase | 2-Amino-4-hydroxy-6-hydroxymethyl-7,8-dihydropteridine + 4-Aminobenzoate -> Dihydropteroate + H2O | cytosol | 2.5.1.15 | (WP_000764711.1 or SA49_RS15795) or WP_000445179.1 | -
DHFS: dihydrofolate synthase | ATP + Dihydropteroate + L-glutamate -> ADP + 7,8-Dihydrofolate + H+ + phosphate | cytosol | 6.3.2.12 | 1265625.3.573_11_19.peg | -
DHFOR2: dihydrofolate reductase | 7,8-Dihydrofolate + NADP+ <-> Folate + NADPH | cytosol | 1.5.1.3 | SA49_RS13625 or WP_000624379.1 | -
DHFR: Dihydrofolate Reductase | 7,8-Dihydrofolate + H+ + NADPH <-> NADP+ + 5,6,7,8-Tetrahydrofolate | cytosol | 1.5.1.3 | 1265625.3.1479_12.peg | -
5MTHFGLUNFT: 5-Formyltetrahydrofolate:L-glutamate N-formiminotransferase | 5-formyltetrahydrofolate(2-) + L-glutamate <-> H+ + N-Formyl-L-glutamate + 5,6,7,8-Tetrahydrofolate | cytosol | - | SA49_RS28025 or WP_001285165.1 | -
FPGS_tm: TetrahydrofolateL-glutamate gamma-ligase (ADP-forming) | ATP + L-glutamate + 5,6,7,8-Tetrahydrofolate -> ADP + H+ + phosphate + Tetrahydrofolyl-[Glu](2) | cytosol | 6.3.2.17 | 1265625.3.573_11_19.peg | -
GLUFORT: Glutamate formiminotransferase (EC 2.1.2.5) @ Glutamate formyltransferase | 5-Formiminotetrahydrofolate + L-glutamate <-> N-Formimidoyl-L-glutamate + H+ + 5,6,7,8-Tetrahydrofolate | cytosol | 2.1.2.5 | WP_001285165.1 or SA49_RS28025 | -
GLYCL: Glycine Cleavage System | Glycine + NAD+ + 5,6,7,8-Tetrahydrofolate -> CO2 + 5,10-Methylenetetrahydrofolate + NADH + Ammonium | cytosol | 2.1.2.10 | WP_000972961.1 or (SA49_RS21045 or WP_001028589.1) | -
METFR: methylenetetrahydrofolate reductase NADPH2 | 5-Methyltetrahydrofolate + NADP+ <-> 2 H+ + 5,10-Methylenetetrahydrofolate + NADPH | cytosol | 1.5.1.20 | SA49_RS24205 or WP_000007508.1 | -
MTHFD: Methylenetetrahydrofolate Dehydrogenase (NADP) | 5,10-Methylenetetrahydrofolate + NADP+ <-> 5,10-Methenyltetrahydrofolate + NADPH | cytosol | 1.5.1.5 | SA49_RS10640 and SA49_RS10640 | -
FOMETR: aminomethyltransferase | 5-formyltetrahydrofolate(2-) + H+ <-> H2O + 5,10-Methenyltetrahydrofolate | cytosol | - | WP_001028589.1 or SA49_RS21045 | -
MTHFC: Methenyltetrahydrofolate Cyclohydrolase | H2O + 5,10-Methenyltetrahydrofolate <-> 10-Formyltetrahydrofolate + H+ | cytosol | 3.5.4.9 | SA49_RS10640 and SA49_RS10640 | -
FPGS7: Folylpolyglutamate Synthetase (10Fthf) | 10-Formyltetrahydrofolate + ATP + 4 L-glutamate -> 10-formyltetrahydrofolate-[Glu](5) + ADP + 3 H2O + H+ + phosphate | cytosol | 6.3.2.17 | SA49_RS09610 and SA49_RS09610 | -
FTHFD: formyltetrahydrofolate deformylase | 10-Formyltetrahydrofolate + H2O -> Formate + H+ + 5,6,7,8-Tetrahydrofolate | cytosol | 3.5.1.10 | SA49_RS17850 or WP_001191152.1 | -
THFHL: rxn03005 | N2-Formyl-N1-(5-phospho-D-ribosyl)glycinamide + 2 H+ + 5,6,7,8-Tetrahydrofolate <-> N1-(5-Phospho-D-ribosyl)glycinamide + H2O + 5,10-Methenyltetrahydrofolate | cytosol | - | SA49_RS21045 or WP_001028589.1 | -
FOLD3: dihydropteroate synthase | 2-Amino-4-hydroxy-6-hydroxymethyl-7,8-dihydropteridine diphosphate + 4-Aminobenzoate -> Dihydropteroate + Diphosphate | cytosol | 2.5.1.15 | 1265625.3.1960.peg | -
DAPMDH: Meso-diaminopimelate D-dehydrogenase | meso-2,6-Diaminoheptanedioate + H2O + NADP+ <-> H+ + L-2-Amino-6-oxopimelate + NADPH + Ammonium | cytosol | 1.4.1.16 | 1265625.3.1231.peg | -
DNTPPA: Dihydroneopterin triphosphate pyrophosphatase | 7,8-dihydroneopterin 3-triphosphate(4-) + H2O -> Dihydroneopterin monophosphate + H+ + Diphosphate | cytosol | 3.6.1.- | - | -
DNMPPA: Dihydroneopterin monophosphate dephosphorylase | Dihydroneopterin monophosphate + H2O -> Dihydroneopterin + phosphate | cytosol | 3.6.1.- | - | -
DHNPA: dihydroneopterin aldolase | Dihydroneopterin -> 2-Amino-4-hydroxy-6-hydroxymethyl-7,8-dihydropteridine + glycolaldehyde | cytosol | 4.1.2.25 | 1265625.3.4546_7.peg | -
HPPK: 2-amino-4-hydroxy-6-hydroxymethyldihydropteridine diphosphokinase | 2-Amino-4-hydroxy-6-hydroxymethyl-7,8-dihydropteridine + ATP -> 2-Amino-4-hydroxy-6-hydroxymethyl-7,8-dihydropteridine diphosphate + AMP + H+ | cytosol | 2.7.6.3 | 1265625.3.4051.peg | -
FTHFCL: 5-Formethyltetrahydrofolate Cyclo-Ligase | 5-formyltetrahydrofolate(2-) + ATP -> ADP + 5,10-Methenyltetrahydrofolate + phosphate | cytosol | 6.3.3.2 | (SA49_RS12790 or WP_006493293.1) or WP_001263741.1 | -
r0120: GTP 7, 8-8, 9-Dihydrolase | GTP + H2O -> Formamidopyrimidine nucleoside triphosphate | cytosol | 3.5.4.16 | SA49_RS08365 | -
r0775: Formamidopyrimidine Nucleoside Triphosphate 7, 8-8, 9-Dihydrolase | Formamidopyrimidine nucleoside triphosphate + H2O -> 2,5-Diaminopyrimidine nucleoside triphosphate + Formate + H+ | cytosol | 3.5.4.16 | SA49_RS08365 | -
r0777: GTP 7, 8-8, 9-Dihydrolase | 2,5-Diaminopyrimidine nucleoside triphosphate -> 2,5-Diamino-6-(5-triphosphoryl-3,4-trihydroxy-2-oxopentyl)- amino-4-oxopyrimidine | cytosol | 3.5.4.16 | SA49_RS08365 | -
r0708: 2-Amino-4-Hydroxy-6- (Erythro-1, 2, 3-Trihydroxypropyl) Dihydropteridine Triphosphate 7, 8-8, 9-Dihydrolase | 7,8-dihydroneopterin 3-triphosphate(4-) + H2O -> 2,5-Diamino-6-(5-triphosphoryl-3,4-trihydroxy-2-oxopentyl)- amino-4-oxopyrimidine | cytosol | 3.5.4.16 | SA49_RS08365 | -

Genes: SA49_RS28025, WP_001285165.1, 1265625.3.1834.peg, 1265625.3.2499_22.peg, 1265625.3.3587_21.peg, 1265625.3.1231.peg, SA49_RS13625, WP_000624379.1, 1265625.3.1479_12.peg, 1265625.3.573_11_19.peg, 1265625.3.4546_7.peg, WP_000764711.1, SA49_RS15795, WP_000445179.1, 1265625.3.1960.peg, WP_001028589.1, SA49_RS21045, SA49_RS09610, SA49_RS12790, WP_006493293.1, WP_001263741.1, SA49_RS17850, WP_001191152.1, WP_000972961.1, 1265625.3.4051.peg, SA49_RS24205, WP_000007508.1, SA49_RS10640, SA49_RS08365